A KEGG organism pathway
Organism: Stutzerimonas chloritidismutans (Prokaryotes > Bacteria > other Gammaproteobacteria > Stutzerimonas)
Projected from a reference pathway through KEGG orthologs, so not all of it need apply to this organism.
Only part of this genome's gene assignments is listed here.

## Reaction sequence 1
1) Pyruvate => (S)-2-Acetolactate. (S)-2-Acetolactate + CO2 <=> 2 Pyruvate (R00226, EC 2.2.1.6). Catalysed by acetolactate synthase I/II/III large subunit: LLJ08_04290; acetolactate synthase I/III small subunit: ilvN (LLJ08_04295).
2) (S)-2-Acetolactate <=> 3-Hydroxy-3-methyl-2-oxobutanoic acid (R05071, EC 1.1.1.86). Catalysed by ketol-acid reductoisomerase: ilvC (LLJ08_04300).
3) 3-Hydroxy-3-methyl-2-oxobutanoic acid => (R)-2,3-Dihydroxy-3-methylbutanoate. (R)-2,3-Dihydroxy-3-methylbutanoate + NADP+ <=> 3-Hydroxy-3-methyl-2-oxobutanoic acid + NADPH + H+ (R04440, EC 1.1.1.86). Catalysed by ketol-acid reductoisomerase: ilvC.
Alternative to steps 2-3: (S)-2-Acetolactate => (R)-2,3-Dihydroxy-3-methylbutanoate. (R)-2,3-Dihydroxy-3-methylbutanoate + NADP+ <=> (S)-2-Acetolactate + NADPH + H+ (R04439, EC 1.1.1.86). Catalysed by ketol-acid reductoisomerase: ilvC.
4) (R)-2,3-Dihydroxy-3-methylbutanoate => 3-Methyl-2-oxobutanoic acid. (R)-2,3-Dihydroxy-3-methylbutanoate <=> 3-Methyl-2-oxobutanoic acid + H2O (R04441, EC 4.2.1.9). Catalysed by dihydroxy-acid dehydratase: ilvD (LLJ08_01225).
5) 3-Methyl-2-oxobutanoic acid <=> L-Valine. L-Valine + 2-Oxoglutarate <=> 3-Methyl-2-oxobutanoic acid + L-Glutamate (R01214, EC 2.6.1.42). Catalysed by branched-chain amino acid aminotransferase: ilvE (LLJ08_02170).
6) New starting compound: 2-Oxobutanoate => (S)-2-Aceto-2-hydroxybutanoate. Pyruvate + 2-Oxobutanoate <=> (S)-2-Aceto-2-hydroxybutanoate + CO2 (R08648, EC 2.2.1.6). Catalysed by acetolactate synthase I/II/III large subunit: LLJ08_04290; acetolactate synthase I/III small subunit: ilvN.
7) (S)-2-Aceto-2-hydroxybutanoate <=> (R)-3-Hydroxy-3-methyl-2-oxopentanoate (R05069, EC 1.1.1.86). Catalysed by ketol-acid reductoisomerase: ilvC.
8) (R)-3-Hydroxy-3-methyl-2-oxopentanoate => (R)-2,3-Dihydroxy-3-methylpentanoate. (R)-2,3-Dihydroxy-3-methylpentanoate + NADP+ <=> (R)-3-Hydroxy-3-methyl-2-oxopentanoate + NADPH + H+ (R05068, EC 1.1.1.86). Catalysed by ketol-acid reductoisomerase: ilvC.
9) (R)-2,3-Dihydroxy-3-methylpentanoate => (S)-3-Methyl-2-oxopentanoic acid. (R)-2,3-Dihydroxy-3-methylpentanoate <=> (S)-3-Methyl-2-oxopentanoic acid + H2O (R05070, EC 4.2.1.9). Catalysed by dihydroxy-acid dehydratase: ilvD.
10) (S)-3-Methyl-2-oxopentanoic acid <=> L-Isoleucine. L-Isoleucine + 2-Oxoglutarate <=> (S)-3-Methyl-2-oxopentanoic acid + L-Glutamate (R02199, EC 2.6.1.42). Catalysed by branched-chain amino acid aminotransferase: ilvE.

## Reaction sequence 2
1) L-Aspartate => 4-Phospho-L-aspartate. ATP + L-Aspartate <=> ADP + 4-Phospho-L-aspartate (R00480, EC 2.7.2.4). Catalysed by aspartate kinase: LLJ08_19555.
2) 4-Phospho-L-aspartate => L-Aspartate 4-semialdehyde. L-Aspartate 4-semialdehyde + Orthophosphate + NADP+ <=> 4-Phospho-L-aspartate + NADPH + H+ (R02291, EC 1.2.1.11). Catalysed by aspartate-semialdehyde dehydrogenase: asd (LLJ08_12390).
3) L-Aspartate 4-semialdehyde => (2S,4S)-4-Hydroxy-2,3,4,5-tetrahydrodipicolinate. L-Aspartate 4-semialdehyde + Pyruvate <=> (2S,4S)-4-Hydroxy-2,3,4,5-tetrahydrodipicolinate + H2O (R10147, EC 4.3.3.7). Catalysed by 4-hydroxy-tetrahydrodipicolinate synthase: dapA (LLJ08_06735).
4) (2S,4S)-4-Hydroxy-2,3,4,5-tetrahydrodipicolinate => 2,3,4,5-Tetrahydrodipicolinate. 2,3,4,5-Tetrahydrodipicolinate + NAD+ + H2O <=> (2S,4S)-4-Hydroxy-2,3,4,5-tetrahydrodipicolinate + NADH + H+ (R04198, EC 1.17.1.8). Catalysed by 4-hydroxy-tetrahydrodipicolinate reductase: dapB (LLJ08_03960). Alternatively: 2,3,4,5-Tetrahydrodipicolinate + NADP+ + H2O <=> (2S,4S)-4-Hydroxy-2,3,4,5-tetrahydrodipicolinate + NADPH + H+ (R04199, EC 1.17.1.8). Catalysed by 4-hydroxy-tetrahydrodipicolinate reductase: dapB.
5) 2,3,4,5-Tetrahydrodipicolinate => N-Succinyl-2-L-amino-6-oxoheptanedioate. Succinyl-CoA + 2,3,4,5-Tetrahydrodipicolinate + H2O <=> CoA + N-Succinyl-2-L-amino-6-oxoheptanedioate (R04365, EC 2.3.1.117). Catalysed by 2,3,4,5-tetrahydropyridine-2,6-dicarboxylate N-succinyltransferase: dapD (LLJ08_06485).
6) N-Succinyl-2-L-amino-6-oxoheptanedioate => N-Succinyl-LL-2,6-diaminoheptanedioate. N-Succinyl-LL-2,6-diaminoheptanedioate + 2-Oxoglutarate <=> N-Succinyl-2-L-amino-6-oxoheptanedioate + L-Glutamate (R04475, EC 2.6.1.17). Catalysed by acetylornithine/N-succinyldiaminopimelate aminotransferase: LLJ08_19315; N-succinyldiaminopimelate aminotransferase: dapC (LLJ08_06510).
7) N-Succinyl-LL-2,6-diaminoheptanedioate => LL-2,6-Diaminoheptanedioate. N-Succinyl-LL-2,6-diaminoheptanedioate + H2O <=> Succinate + LL-2,6-Diaminoheptanedioate (R02734, EC 3.5.1.18). Catalysed by succinyl-diaminopimelate desuccinylase: dapE (LLJ08_13215).
8) LL-2,6-Diaminoheptanedioate <=> meso-2,6-Diaminoheptanedioate (R02735, EC 5.1.1.7). Catalysed by diaminopimelate epimerase: dapF (LLJ08_18075).
9) meso-2,6-Diaminoheptanedioate => L-Lysine. meso-2,6-Diaminoheptanedioate <=> L-Lysine + CO2 (R00451, EC 4.1.1.20). Catalysed by diaminopimelate decarboxylase: lysA (LLJ08_18070).

## Reaction sequence 3 (genes listed for only part of it)
1) Phosphoenolpyruvate + D-Erythrose 4-phosphate => 2-Dehydro-3-deoxy-D-arabino-heptonate 7-phosphate. Phosphoenolpyruvate + D-Erythrose 4-phosphate + H2O <=> 2-Dehydro-3-deoxy-D-arabino-heptonate 7-phosphate + Orthophosphate (R01826, EC 2.5.1.54). Catalysed by 3-deoxy-7-phosphoheptulonate synthase: LLJ08_08030.
2) 2-Dehydro-3-deoxy-D-arabino-heptonate 7-phosphate => 3-Dehydroquinate. 2-Dehydro-3-deoxy-D-arabino-heptonate 7-phosphate <=> 3-Dehydroquinate + Orthophosphate (R03083, EC 4.2.3.4). Catalysed by 3-dehydroquinate synthase: aroB (LLJ08_17820).
3) 3-Dehydroquinate => 3-Dehydroshikimate. 3-Dehydroquinate <=> 3-Dehydroshikimate + H2O (R03084, EC 4.2.1.10). Catalysed by 3-dehydroquinate dehydratase II: aroQ (LLJ08_04220).
4) 3-Dehydroshikimate => Shikimate. Shikimate + NADP+ <=> 3-Dehydroshikimate + NADPH + H+ (R02413, EC 1.1.1.25). Catalysed by shikimate dehydrogenase: aroE (LLJ08_00140).
5) Shikimate => Shikimate 3-phosphate. ATP + Shikimate <=> ADP + Shikimate 3-phosphate (R02412, EC 2.7.1.71). Catalysed by shikimate kinase: aroK (LLJ08_17825).
6) Shikimate 3-phosphate => 5-O-(1-Carboxyvinyl)-3-phosphoshikimate. Reaction R03460.
7) 5-O-(1-Carboxyvinyl)-3-phosphoshikimate => Chorismate. 5-O-(1-Carboxyvinyl)-3-phosphoshikimate <=> Chorismate + Orthophosphate (R01714, EC 4.2.3.5). Catalysed by chorismate synthase: aroC (LLJ08_08485).

## Reaction sequence 4 (genes listed for only part of it)
1) 5-Phospho-alpha-D-ribose 1-diphosphate => 1-(5-Phospho-D-ribosyl)-ATP. 1-(5-Phospho-D-ribosyl)-ATP + Diphosphate <=> ATP + 5-Phospho-alpha-D-ribose 1-diphosphate (R01071, EC 2.4.2.17). Catalysed by ATP phosphoribosyltransferase: hisG (LLJ08_15955); ATP phosphoribosyltransferase regulatory subunit: LLJ08_02995.
2) 1-(5-Phospho-D-ribosyl)-ATP => Phosphoribosyl-AMP. Reaction R04035.
3) Phosphoribosyl-AMP => 5-(5-Phospho-D-ribosylaminoformimino)-1-(5-phosphoribosyl)-imidazole-4-carboxamide. Phosphoribosyl-AMP + H2O <=> 5-(5-Phospho-D-ribosylaminoformimino)-1-(5-phosphoribosyl)-imidazole-4-carboxamide (R04037, EC 3.5.4.19). Catalysed by phosphoribosyl-AMP cyclohydrolase: hisI (LLJ08_18935).
4) 5-(5-Phospho-D-ribosylaminoformimino)-1-(5-phosphoribosyl)-imidazole-4-carboxamide <=> N-(5'-Phospho-D-1'-ribulosylformimino)-5-amino-1-(5''-phospho-D-ribosyl)-4-imidazolecarboxamide (R04640, EC 5.3.1.16). Catalysed by phosphoribosylformimino-5-aminoimidazole carboxamide ribotide isomerase: hisA (LLJ08_00795).
5) N-(5'-Phospho-D-1'-ribulosylformimino)-5-amino-1-(5''-phospho-D-ribosyl)-4-imidazolecarboxamide => D-erythro-1-(Imidazol-4-yl)glycerol 3-phosphate. N-(5'-Phospho-D-1'-ribulosylformimino)-5-amino-1-(5''-phospho-D-ribosyl)-4-imidazolecarboxamide + L-Glutamine <=> D-erythro-1-(Imidazol-4-yl)glycerol 3-phosphate + 1-(5'-Phosphoribosyl)-5-amino-4-imidazolecarboxamide + L-Glutamate (R04558, EC 4.3.2.10). Catalysed by imidazole glycerol-phosphate synthase subunit HisF: hisF (LLJ08_00800); imidazole glycerol-phosphate synthase subunit HisH: hisH (LLJ08_00785).
6) D-erythro-1-(Imidazol-4-yl)glycerol 3-phosphate => 3-(Imidazol-4-yl)-2-oxopropyl phosphate. D-erythro-1-(Imidazol-4-yl)glycerol 3-phosphate <=> 3-(Imidazol-4-yl)-2-oxopropyl phosphate + H2O (R03457, EC 4.2.1.19). Catalysed by imidazoleglycerol-phosphate dehydratase: hisB (LLJ08_00780).
7) 3-(Imidazol-4-yl)-2-oxopropyl phosphate => L-Histidinol phosphate. L-Histidinol phosphate + 2-Oxoglutarate <=> 3-(Imidazol-4-yl)-2-oxopropyl phosphate + L-Glutamate (R03243, EC 2.6.1.9). Catalysed by histidinol-phosphate aminotransferase: hisC (LLJ08_09560), hisC (LLJ08_15945).
8) L-Histidinol phosphate => L-Histidinol. Reaction R03013.
9) L-Histidinol => L-Histidinal. L-Histidinol + NAD+ <=> L-Histidinal + NADH + H+ (R03012, EC 1.1.1.23). Catalysed by histidinol dehydrogenase: hisD (LLJ08_15950).
10) L-Histidinal => L-Histidine. L-Histidinal + H2O + NAD+ <=> L-Histidine + NADH + H+ (R01163, EC 1.1.1.23). Catalysed by histidinol dehydrogenase: hisD.

## Reaction sequence 5
1) L-Glutamate => N-Acetyl-L-glutamate. Acetyl-CoA + L-Glutamate <=> CoA + N-Acetyl-L-glutamate (R00259, EC 2.3.1.1). Catalysed by glutamate N-acetyltransferase / amino-acid N-acetyltransferase: argJ (LLJ08_04785); amino-acid N-acetyltransferase: argA (LLJ08_19210).
2) N-Acetyl-L-glutamate => N-Acetyl-L-glutamate 5-phosphate. ATP + N-Acetyl-L-glutamate <=> ADP + N-Acetyl-L-glutamate 5-phosphate (R02649, EC 2.7.2.8). Catalysed by acetylglutamate kinase: argB (LLJ08_18285).
3) N-Acetyl-L-glutamate 5-phosphate => N-Acetyl-L-glutamate 5-semialdehyde. N-Acetyl-L-glutamate 5-semialdehyde + Orthophosphate + NADP+ <=> N-Acetyl-L-glutamate 5-phosphate + NADPH + H+ (R03443, EC 1.2.1.38). Catalysed by N-acetyl-gamma-glutamyl-phosphate reductase: argC (LLJ08_17445).
4) N-Acetyl-L-glutamate 5-semialdehyde => N-Acetylornithine. N-Acetylornithine + 2-Oxoglutarate <=> N-Acetyl-L-glutamate 5-semialdehyde + L-Glutamate (R02283, EC 2.6.1.11). Catalysed by acetylornithine/N-succinyldiaminopimelate aminotransferase: LLJ08_19315.
5) N-Acetylornithine => L-Ornithine. N-Acetylornithine + H2O <=> Acetate + L-Ornithine (R00669, EC 3.5.1.16). Catalysed by acetylornithine deacetylase: argE (LLJ08_19215). Alternatively: N-Acetylornithine + L-Glutamate <=> L-Ornithine + N-Acetyl-L-glutamate (R02282, EC 2.3.1.35). Catalysed by glutamate N-acetyltransferase / amino-acid N-acetyltransferase: argJ.

## Reaction sequence 6 (genes listed for only part of it)
1) Chorismate => Anthranilate. Chorismate + Ammonia <=> Anthranilate + Pyruvate + H2O (R00985, EC 4.1.3.27). Catalysed by anthranilate synthase component I: trpE (LLJ08_17505). Alternatively: Chorismate + L-Glutamine <=> Anthranilate + Pyruvate + L-Glutamate (R00986, EC 4.1.3.27). Catalysed by anthranilate synthase component I: trpE.
2) Anthranilate => N-(5-Phospho-D-ribosyl)anthranilate. N-(5-Phospho-D-ribosyl)anthranilate + Diphosphate <=> Anthranilate + 5-Phospho-alpha-D-ribose 1-diphosphate (R01073, EC 2.4.2.18). Catalysed by anthranilate phosphoribosyltransferase: trpD (LLJ08_17495).
3) N-(5-Phospho-D-ribosyl)anthranilate => 1-(2-Carboxyphenylamino)-1-deoxy-D-ribulose 5-phosphate. Reaction R03509.
4) 1-(2-Carboxyphenylamino)-1-deoxy-D-ribulose 5-phosphate => Indoleglycerol phosphate. 1-(2-Carboxyphenylamino)-1-deoxy-D-ribulose 5-phosphate <=> Indoleglycerol phosphate + CO2 + H2O (R03508, EC 4.1.1.48). Catalysed by indole-3-glycerol phosphate synthase: trpC (LLJ08_17490).
5) Indoleglycerol phosphate => L-Tryptophan. L-Serine + Indoleglycerol phosphate <=> L-Tryptophan + D-Glyceraldehyde 3-phosphate + H2O (R02722, EC 4.2.1.20). Catalysed by tryptophan synthase alpha chain: trpA (LLJ08_00310); tryptophan synthase beta chain: trpB (LLJ08_00315), trpB (LLJ08_12635).

## Reaction sequence 7
1) D-Fructose 6-phosphate + D-Glyceraldehyde 3-phosphate <=> D-Erythrose 4-phosphate + D-Xylulose 5-phosphate (R01067, EC 2.2.1.1). Catalysed by transketolase: tkt (LLJ08_01675).
2) D-Erythrose 4-phosphate + D-Fructose 6-phosphate <=> Sedoheptulose 7-phosphate + D-Glyceraldehyde 3-phosphate. Sedoheptulose 7-phosphate + D-Glyceraldehyde 3-phosphate <=> D-Erythrose 4-phosphate + D-Fructose 6-phosphate (R08575, EC 2.2.1.2). Catalysed by transaldolase: tal (LLJ08_12960).
3) Sedoheptulose 7-phosphate + D-Glyceraldehyde 3-phosphate <=> D-Ribose 5-phosphate + D-Xylulose 5-phosphate (R01641, EC 2.2.1.1). Catalysed by transketolase: tkt.
4) D-Xylulose 5-phosphate <=> D-Ribulose 5-phosphate. D-Ribulose 5-phosphate <=> D-Xylulose 5-phosphate (R01529, EC 5.1.3.1). Catalysed by ribulose-phosphate 3-epimerase: rpe (LLJ08_17515).
5) D-Ribulose 5-phosphate <=> D-Ribose 5-phosphate. D-Ribose 5-phosphate <=> D-Ribulose 5-phosphate (R01056, EC 5.3.1.6). Catalysed by ribose 5-phosphate isomerase A: rpiA (LLJ08_18590).

## Reaction sequence 8 (genes listed for only part of it)
1) Glycerone phosphate <=> D-Glyceraldehyde 3-phosphate. D-Glyceraldehyde 3-phosphate <=> Glycerone phosphate (R01015, EC 5.3.1.1). Catalysed by triosephosphate isomerase (TIM): tpiA (LLJ08_04005).
2) D-Glyceraldehyde 3-phosphate <=> 3-Phospho-D-glyceroyl phosphate. D-Glyceraldehyde 3-phosphate + Orthophosphate + NAD+ <=> 3-Phospho-D-glyceroyl phosphate + NADH + H+ (R01061, EC 1.2.1.12). Catalysed by glyceraldehyde 3-phosphate dehydrogenase (phosphorylating): LLJ08_07310.
3) 3-Phospho-D-glyceroyl phosphate <=> 3-Phospho-D-glycerate. Reaction R01512.
4) 3-Phospho-D-glycerate <=> 2-Phospho-D-glycerate. 2-Phospho-D-glycerate <=> 3-Phospho-D-glycerate (R01518, EC 5.4.2.12). Catalysed by 2,3-bisphosphoglycerate-independent phosphoglycerate mutase: gpmI (LLJ08_00830).
5) 2-Phospho-D-glycerate <=> Phosphoenolpyruvate. 2-Phospho-D-glycerate <=> Phosphoenolpyruvate + H2O (R00658, EC 4.2.1.11). Catalysed by enolase 1/2/3: eno (LLJ08_13780).
6) Phosphoenolpyruvate => Pyruvate. Reaction R00200.

## Reaction sequence 9
1) 3-Phospho-D-glycerate <=> 3-Phosphonooxypyruvate. 3-Phospho-D-glycerate + NAD+ <=> 3-Phosphonooxypyruvate + NADH + H+ (R01513, EC 1.1.1.95). Catalysed by D-3-phosphoglycerate dehydrogenase / 2-oxoglutarate reductase: serA (LLJ08_18620).
2) 3-Phosphonooxypyruvate <=> O-Phospho-L-serine. O-Phospho-L-serine + 2-Oxoglutarate <=> 3-Phosphonooxypyruvate + L-Glutamate (R04173, EC 2.6.1.52). Catalysed by phosphoserine aminotransferase: serC (LLJ08_09550), serC (LLJ08_10865).
3) O-Phospho-L-serine => L-Serine. O-Phospho-L-serine + H2O <=> L-Serine + Orthophosphate (R00582, EC 3.1.3.3). Catalysed by phosphoserine phosphatase: serB (LLJ08_02365); phosphoserine / homoserine phosphotransferase: thrH (LLJ08_11115).

## Reaction sequence 10
1) Chorismate <=> Prephenate (R01715, EC 5.4.99.5). Catalysed by chorismate mutase / prephenate dehydratase: pheA (LLJ08_09555).
2) Prephenate => Phenylpyruvate. Prephenate <=> Phenylpyruvate + H2O + CO2 (R01373, EC 4.2.1.51). Catalysed by chorismate mutase / prephenate dehydratase: pheA.
3) Phenylpyruvate => L-Phenylalanine. L-Phenylalanine + 2-Oxoglutarate <=> Phenylpyruvate + L-Glutamate (R00694, EC 2.6.1.1, 2.6.1.57, 2.6.1.9). Catalysed by aspartate aminotransferase: LLJ08_03515; histidinol-phosphate aminotransferase: hisC; aromatic-amino-acid transaminase: LLJ08_05580.

## Reaction sequence 11
1) Oxaloacetate + Acetyl-CoA => Citrate. Citrate + CoA <=> Acetyl-CoA + H2O + Oxaloacetate (R00351, EC 2.3.3.1, 2.3.3.5). Catalysed by citrate synthase: gltA (LLJ08_11965); 2-methylcitrate synthase: prpC (LLJ08_11080).
2) Citrate => Isocitrate. Citrate <=> cis-Aconitate + H2O (R01325, EC 4.2.1.3). Catalysed by aconitate hydratase 2 / 2-methylisocitrate dehydratase: acnB (LLJ08_11025); aconitate hydratase A / 2-methylisocitrate dehydratase: acnA (LLJ08_12085). Then: Isocitrate <=> cis-Aconitate + H2O (R01900, EC 4.2.1.3). Catalysed by aconitate hydratase 2 / 2-methylisocitrate dehydratase: acnB; aconitate hydratase A / 2-methylisocitrate dehydratase: acnA. Alternatively: Citrate <=> Isocitrate (R01324, EC 4.2.1.3). Catalysed by aconitate hydratase 2 / 2-methylisocitrate dehydratase: acnB; aconitate hydratase A / 2-methylisocitrate dehydratase: acnA.
3) Isocitrate => 2-Oxoglutarate. Isocitrate + NADP+ <=> Oxalosuccinate + NADPH + H+ (R01899, EC 1.1.1.42). Catalysed by isocitrate dehydrogenase: LLJ08_09750. Then: Oxalosuccinate <=> 2-Oxoglutarate + CO2 (R00268, EC 1.1.1.42). Catalysed by isocitrate dehydrogenase: LLJ08_09750. Alternatively: Isocitrate + NADP+ <=> 2-Oxoglutarate + CO2 + NADPH + H+ (R00267, EC 1.1.1.42). Catalysed by isocitrate dehydrogenase: LLJ08_09750.

## Reaction sequence 12
1) Carbamoyl phosphate + L-Ornithine => L-Citrulline. Carbamoyl phosphate + L-Ornithine <=> Orthophosphate + L-Citrulline (R01398, EC 2.1.3.3). Catalysed by ornithine carbamoyltransferase: argF (LLJ08_05560).
2) L-Citrulline + L-Aspartate => N-(L-Arginino)succinate. ATP + L-Citrulline + L-Aspartate <=> AMP + Diphosphate + N-(L-Arginino)succinate (R01954, EC 6.3.4.5). Catalysed by argininosuccinate synthase: LLJ08_15165.
3) N-(L-Arginino)succinate => L-Arginine + Fumarate. N-(L-Arginino)succinate <=> Fumarate + L-Arginine (R01086, EC 4.3.2.1). Catalysed by argininosuccinate lyase: argH (LLJ08_18015).

## Reaction sequence 13
1) L-Serine => O-Acetyl-L-serine. L-Serine + Acetyl-CoA <=> O-Acetyl-L-serine + CoA (R00586, EC 2.3.1.30). Catalysed by serine O-acetyltransferase: cysE (LLJ08_05365), cysE (LLJ08_05455).
2) O-Acetyl-L-serine + Hydrogen sulfide => L-Cysteine. O-Acetyl-L-serine + Hydrogen sulfide <=> L-Cysteine + Acetate (R00897, EC 2.5.1.47). Catalysed by cysteine synthase: cysK (LLJ08_08280).

## Reaction sequence 14 (genes listed for only part of it)
1) L-Glutamate => L-Glutamyl 5-phosphate. ATP + L-Glutamate <=> ADP + L-Glutamyl 5-phosphate (R00239, EC 2.7.2.11). Catalysed by glutamate 5-kinase: proB (LLJ08_16385).
2) L-Glutamyl 5-phosphate => L-Glutamate 5-semialdehyde. Reaction R03313.
3) L-Glutamate 5-semialdehyde => (S)-1-Pyrroline-5-carboxylate. L-Glutamate 5-semialdehyde <=> (S)-1-Pyrroline-5-carboxylate + H2O (R03314). Non-enzymatic.
4) (S)-1-Pyrroline-5-carboxylate => L-Proline. L-Proline + NADP+ <=> (S)-1-Pyrroline-5-carboxylate + NADPH + H+ (R01251, EC 1.5.1.2). Catalysed by pyrroline-5-carboxylate reductase: proC (LLJ08_01450).

## Reaction sequence 15 (genes listed for only part of it)
1) L-Aspartate => 4-Phospho-L-aspartate. Reaction R00480 (LLJ08_19555), as in step 1 of reaction sequence 2.
2) 4-Phospho-L-aspartate => L-Aspartate 4-semialdehyde. Reaction R02291 (asd), as in step 2 of reaction sequence 2.
3) L-Aspartate 4-semialdehyde => L-Homoserine. Reaction R01773 or R01775.
4) L-Homoserine => O-Succinyl-L-homoserine. Reaction R01777.
5) O-Succinyl-L-homoserine => L-Cystathionine. Reaction R03260.
6) From the product of step 3: L-Homoserine => O-Phospho-L-homoserine. ATP + L-Homoserine <=> ADP + O-Phospho-L-homoserine (R01771, EC 2.7.1.39). Catalysed by phosphoserine / homoserine phosphotransferase: thrH; homoserine kinase type II: LLJ08_20175.
7) O-Phospho-L-homoserine => L-Cystathionine. Reaction R13363.
8) L-Cystathionine => L-Homocysteine. Reaction R01286.
9) L-Homocysteine => L-Methionine. 5-Methyltetrahydrofolate + L-Homocysteine <=> Tetrahydrofolate + L-Methionine (R00946, EC 2.1.1.13). Catalysed by 5-methyltetrahydrofolate--homocysteine methyltransferase: metH (LLJ08_10135). Alternatively: 5-Methyltetrahydropteroyltri-L-glutamate + L-Homocysteine <=> Tetrahydropteroyltri-L-glutamate + L-Methionine (R04405, EC 2.1.1.14). Catalysed by 5-methyltetrahydropteroyltriglutamate--homocysteine methyltransferase: metE (LLJ08_06430).

## Reaction sequence 16 (genes listed for only part of it)
1) Pyruvate => (R)-2-Methylmalate. Reaction R07399.
2) (R)-2-Methylmalate => 2-Methylmaleate. (R)-2-Methylmalate <=> 2-Methylmaleate + H2O (R03896, EC 4.2.1.35). Catalysed by 3-isopropylmalate/(R)-2-methylmalate dehydratase large subunit: leuC (LLJ08_12405); 3-isopropylmalate/(R)-2-methylmalate dehydratase small subunit: leuD (LLJ08_12400).
3) 2-Methylmaleate => D-erythro-3-Methylmalate. 2-Methylmaleate + H2O <=> D-erythro-3-Methylmalate (R03898, EC 4.2.1.35). Catalysed by 3-isopropylmalate/(R)-2-methylmalate dehydratase large subunit: leuC; 3-isopropylmalate/(R)-2-methylmalate dehydratase small subunit: leuD.
4) D-erythro-3-Methylmalate => 2-Oxobutanoate. 2-Oxobutanoate + CO2 + NADH + H+ <=> D-erythro-3-Methylmalate + NAD+ (R00994, EC 1.1.1.85). Catalysed by 3-isopropylmalate dehydrogenase: leuB (LLJ08_12395).

## Further reactions
N-Acetyl-L-citrulline => L-Citrulline. N-Acetyl-L-citrulline + H2O <=> Acetate + L-Citrulline (R09107, EC 3.5.1.16). Catalysed by acetylornithine deacetylase: argE.
L-Threonine => 2-Oxobutanoate. L-Threonine <=> 2-Oxobutanoate + Ammonia (R00996, EC 4.3.1.19). Catalysed by threonine dehydratase: ilvA (LLJ08_18585).
L-Methionine => S-Adenosyl-L-methionine. Orthophosphate + Diphosphate + S-Adenosyl-L-methionine <=> ATP + L-Methionine + H2O (R00177, EC 2.5.1.6). Catalysed by S-adenosylmethionine synthetase: metK (LLJ08_01650).
O-Phospho-L-homoserine => L-Threonine. O-Phospho-L-homoserine + H2O <=> L-Threonine + Orthophosphate (R01466, EC 4.2.3.1). Catalysed by threonine synthase: thrC (LLJ08_15185).
D-Fructose 1,6-bisphosphate <=> D-Glyceraldehyde 3-phosphate. D-Fructose 1,6-bisphosphate <=> Glycerone phosphate + D-Glyceraldehyde 3-phosphate (R01068, EC 4.1.2.13). Catalysed by fructose-bisphosphate aldolase, class II: fba (LLJ08_01700).
3-(4-Hydroxyphenyl)pyruvate => L-Tyrosine. L-Tyrosine + 2-Oxoglutarate <=> 3-(4-Hydroxyphenyl)pyruvate + L-Glutamate (R00734, EC 2.6.1.1, 2.6.1.57, 2.6.1.9). Catalysed by aspartate aminotransferase: LLJ08_03515; histidinol-phosphate aminotransferase: hisC; aromatic-amino-acid transaminase: LLJ08_05580.
Prephenate => L-Arogenate. Oxaloacetate + L-Arogenate <=> L-Aspartate + Prephenate (R01731, EC 2.6.1.57). Catalysed by aromatic-amino-acid transaminase: LLJ08_05580.
L-Arogenate => L-Phenylalanine. L-Arogenate <=> L-Phenylalanine + H2O + CO2 (R00691, EC 4.2.1.51). Catalysed by chorismate mutase / prephenate dehydratase: pheA.
L-Aspartate 4-semialdehyde => L-2,4-Diaminobutanoate. L-Glutamate + L-Aspartate 4-semialdehyde <=> 2-Oxoglutarate + L-2,4-Diaminobutanoate (R06977, EC 2.6.1.76). Catalysed by diaminobutyrate-2-oxoglutarate transaminase: ectB (LLJ08_19540).
Pyruvate => Oxaloacetate. ATP + Pyruvate + HCO3- <=> ADP + Orthophosphate + Oxaloacetate (R00344, EC 6.4.1.1). Catalysed by pyruvate carboxylase subunit B: oadA (LLJ08_19505).
alpha-Isopropylmalate => (2R,3S)-3-Isopropylmalate. (2R,3S)-3-Isopropylmalate <=> alpha-Isopropylmalate (R10170, EC 4.2.1.33). Catalysed by 3-isopropylmalate/(R)-2-methylmalate dehydratase large subunit: leuC; 3-isopropylmalate/(R)-2-methylmalate dehydratase small subunit: leuD.
(2R,3S)-3-Isopropylmalate => 4-Methyl-2-oxopentanoate. (2R,3S)-3-Isopropylmalate + NAD+ <=> 4-Methyl-2-oxopentanoate + CO2 + NADH + H+ (R10052, EC 1.1.1.85). Catalysed by 3-isopropylmalate dehydrogenase: leuB.
L-Aspartate <=> Oxaloacetate. L-Aspartate + 2-Oxoglutarate <=> Oxaloacetate + L-Glutamate (R00355, EC 2.6.1.1). Catalysed by aspartate aminotransferase: LLJ08_03515.
L-Aspartate => L-Asparagine. ATP + L-Aspartate + L-Glutamine + H2O <=> AMP + Diphosphate + L-Asparagine + L-Glutamate (R00578, EC 6.3.5.4). Catalysed by asparagine synthase (glutamine-hydrolysing): asnB (LLJ08_08970).
L-Glutamate => L-Glutamine. ATP + L-Glutamate + Ammonia <=> ADP + Orthophosphate + L-Glutamine (R00253, EC 6.3.1.2). Catalysed by glutamine synthetase: glnT (LLJ08_11305), glnA (LLJ08_18855), LLJ08_20530, LLJ08_20540.
L-Glutamine => L-Glutamate. 2 L-Glutamate + NADP+ <=> L-Glutamine + 2-Oxoglutarate + NADPH + H+ (R00114, EC 1.4.1.13). Catalysed by glutamate synthase (NADPH) large chain: gltB (LLJ08_17810).
L-Threonine <=> Glycine. L-Threonine <=> Glycine + Acetaldehyde (R00751, EC 4.1.2.48). Catalysed by threonine aldolase: LLJ08_12310.
Glycine <=> L-Serine. 5,10-Methylenetetrahydrofolate + Glycine + H2O <=> Tetrahydrofolate + L-Serine (R00945, EC 2.1.2.1). Catalysed by glycine hydroxymethyltransferase: LLJ08_16485.
L-Serine => Pyruvate. L-Serine <=> Pyruvate + Ammonia (R00220, EC 4.3.1.19). Catalysed by threonine dehydratase: ilvA.
2-Oxoglutarate <=> L-Glutamate. L-Alanine + 2-Oxoglutarate <=> Pyruvate + L-Glutamate (R00258, EC 2.6.1.2). Catalysed by alanine-synthesizing transaminase: LLJ08_07895.
(S)-1-Pyrroline-5-carboxylate => L-Proline. L-Proline + NAD+ <=> (S)-1-Pyrroline-5-carboxylate + NADH + H+ (R01248, EC 1.5.1.2). Catalysed by pyrroline-5-carboxylate reductase: proC.
O-Phospho-L-serine => L-Cysteine. O-Phospho-L-serine + Hydrogen sulfide <=> L-Cysteine + Orthophosphate (R07274, EC 2.5.1.47). Catalysed by cysteine synthase: cysK.
L-Phenylalanine => L-Tyrosine. Tetrahydrobiopterin + L-Phenylalanine + Oxygen <=> Dihydrobiopterin + L-Tyrosine + H2O (R01795, EC 1.14.16.1). Catalysed by phenylalanine-4-hydroxylase: phhA (LLJ08_03525).
O-Acetyl-L-serine => S-Sulfo-L-cysteine. O-Acetyl-L-serine + Thiosulfate <=> S-Sulfo-L-cysteine + Acetate (R03132, EC 2.5.1.144). Catalysed by S-sulfo-L-cysteine synthase (O-acetyl-L-serine-dependent): cysM (LLJ08_13115).
L-Histidinol => L-Histidine. L-Histidinol + 2 NAD+ + H2O <=> L-Histidine + 2 NADH + 2 H+ (R01158, EC 1.1.1.23). Catalysed by histidinol dehydrogenase: hisD.
L-Leucine <=> 4-Methyl-2-oxopentanoate. L-Leucine + 2-Oxoglutarate <=> 4-Methyl-2-oxopentanoate + L-Glutamate (R01090, EC 2.6.1.42). Catalysed by branched-chain amino acid aminotransferase: ilvE.

Name of this pathway: Biosynthesis of amino acids - Stutzerimonas chloritidismutans
KEGG pathway pchl01230
Class: Pathway map

This map presents a modular architecture of the biosynthesis pathways of twenty amino acids, which may be viewed as consisting of the core part and its extensions. The core part is the KEGG module for conversion of three-carbon compounds from glyceraldehyde-3P to pyruvate, together with the pathways around serine and glycine. This KEGG module is the most conserved one in the KEGG MODULE database and is found in almost all the completely sequenced genomes. The extensions are the pathways containing the reaction modules RM001, RM033, RM032, and RM002 for biosynthesis of branched-chain amino acids (left) and basic amino acids (bottom), and the pathways for biosynthesis of histidine and aromatic amino acids (top right). It is interesting to note that the so-called essential amino acids that cannot be synthesized in human and other organisms generally appear in these extensions. Furthermore, the bottom extension of basic amino acids appears to be most divergent containing multiple pathways for lysine biosynthesis and multiple gene sets for arginine biosynthesis.

## Modules complete in this genome
Valine/isoleucine biosynthesis, pyruvate => valine / 2-oxobutanoate => isoleucine (M00019)
Serine biosynthesis, glycerate-3P => serine (M00020)
Cysteine biosynthesis, serine => cysteine (M00021)
Shikimate pathway, phosphoenolpyruvate + erythrose-4P => chorismate (M00022)
Tryptophan biosynthesis, chorismate => tryptophan (M00023)
Phenylalanine biosynthesis, chorismate => phenylpyruvate => phenylalanine (M00024)
Histidine biosynthesis, PRPP => histidine (M00026)
Ornithine biosynthesis, glutamate => ornithine (M00028)
Ectoine biosynthesis, aspartate => ectoine (M00033)
Citrate cycle, first carbon oxidation, oxaloacetate => 2-oxoglutarate (M00010)
Glycolysis, core module involving three-carbon compounds (M00002)
Pentose phosphate pathway, non-oxidative phase, fructose-6P => ribose-5P (M00007)
Proline biosynthesis, glutamate => proline (M00015)
Lysine biosynthesis, succinyl-DAP pathway, aspartate => lysine (M00016)
Isoleucine biosynthesis, threonine => 2-oxobutanoate => isoleucine (M00570)
Leucine biosynthesis, 2-oxoisovalerate => 2-oxoisocaproate (M00432)
Arginine biosynthesis, ornithine => arginine (M00844)
